Aminopropylcadaverine Biosynthesis (SMP0645566)

Organism: Porphyromonas somerae DSM 23386
Category: Metabolite Pathway / Metabolic
Propagated by homology from SMP0002053

Summary
Aminopropylcadaverine, a polyamine, is the final product of aminopropylcadaverine biosynthesis pathway. Polyamines are involved in protein synthesis, DNA and RNA related processes, as well as the facilitation of cell stress resistance and membrane integrity; therefore polyamines are essential for cell growth. In this pathway, L-lysine is produced by lysine biosynthesis, then lysine decarboxylase will convert L-lysine into cadaverine. In the final step, spermidine synthase will catalyze cadaverine and decarboxy-SAM to aminopropylcadaverine as well as 5'-Methylthioadenosine.